Cardiolipin Biosynthesis CL(i-12:0/17:0/20:0/i-22:0) (SMP0665206)

Organism: Rattus norvegicus
Category: Metabolite Pathway / Metabolic
Propagated by homology from SMP0224697

Summary
Cardiolipin (CL) is an important component of the inner mitochondrial membrane where it constitutes about 20% of the total lipid composition. It is essential for the optimal function of numerous enzymes that are involved in mitochondrial energy metabolism (Wikipedia). Cardiolipin biosynthesis occurs mainly in the mitochondria, but there also exists an alternative synthesis route for CDP-diacylglycerol that takes place in the endoplasmic reticulum. This second route may supplement this pathway. All membrane-localized enzymes are coloured dark green in the image. First, dihydroxyacetone phosphate (or glycerone phosphate) from glycolysis is used by the cytosolic enzyme glycerol-3-phosphate dehydrogenase [NAD(+)] to synthesize sn-glycerol 3-phosphate. Second, the mitochondrial outer membrane enzyme glycerol-3-phosphate acyltransferase esterifies an acyl-group to the sn-1 position of sn-glycerol 3-phosphate to form 1-acyl-sn-glycerol 3-phosphate (lysophosphatidic acid or LPA). Third, the enzyme 1-acyl-sn-glycerol-3-phosphate acyltransferase converts LPA into phosphatidic acid (PA or 1,2-diacyl-sn-glycerol 3-phosphate) by esterifying an acyl-group to the sn-2 position of the glycerol backbone. PA is then transferred to the inner mitochondrial membrane to continue cardiolipin synthesis. Fourth, magnesium-dependent phosphatidate cytidylyltransferase catalyzes the conversion of PA into CDP-diacylglycerol. Fifth, CDP-diacylglycerol--glycerol-3-phosphate 3-phosphatidyltransferase synthesizes phosphatidylglycerophosphate (PGP). Sixth, phosphatidylglycerophosphatase and protein-tyrosine phosphatase dephosphorylates PGP to form phosphatidylglycerol (PG). Last, cardiolipin synthase catalyzes the synthesis of cardiolipin by transferring a phosphatidyl group from a second CDP-diacylglycerol to PG. It requires a divalent metal cation cofactor.

References
PMID 15057822, PMID 22673903, PMID 15489334, PMID 15632090